Galactose metabolism in Lacticaseibacillus rhamnosus GG
Subsystem of Lactobacillus_rhamnosus_GG_SEED_model (chan-csu/modelEcnLggExoMetabolomes), a genome-scale metabolic model of Lacticaseibacillus rhamnosus GG. It holds 8 reactions and 7 genes.
The model file names no subsystems; reactions are grouped by the subsystem or pathway that their identifiers have in BiGG, VMH, KEGG or MetaCyc, so a group may be only a fragment of its pathway.

reaction | equation | compartment | EC | gene rule | PMID
UTP:alpha-D-glucose-1-phosphate uridylyltransferase | UTP + Glucose-1-phosphate <=> PPi + UDP-glucose | unknownCompartment1 | 2.7.7.9 | COBRAProtein47 [LGG_RS05080] | -
Raffinose galactohydrolase | H2O + Melitose <=> Sucrose + Galactose | unknownCompartment1 | 3.2.1, 3.2.1.22 | COBRAProtein159 [LGG_RS10005] or COBRAProtein158 [LGG_RS04805] | -
rxn03838 | H2O + Manninotriose <=> Galactose + Melibiose | unknownCompartment1 | 3.2.1.22 | COBRAProtein159 [LGG_RS10005] or COBRAProtein158 [LGG_RS04805] | -
alpha-D-Glucoside glucohydrolase | H2O + Melibiose <=> D-Glucose + Galactose | unknownCompartment1 | 3.2.1.20, 3.2.1.22 | COBRAProtein159 [LGG_RS10005] or COBRAProtein158 [LGG_RS04805] | -
Lactose 6-phosphate 6-phosphogalactohydrolase | H2O + Lactose-6-phosphate <=> beta-D-Glucose + 6-Phospho-D-galactose | unknownCompartment1 | - | COBRAProtein257 [LGG_RS00470] | -
D-Galactose 6-phosphate ketol-isomerase | 6-Phospho-D-galactose <=> D-Tagatose 6-phosphate | unknownCompartment1 | - | COBRAProtein254 [LGG_RS03140] and COBRAProtein255 [LGG_RS03145] | -
N-Acetyl-D-galactosamine 6-phosphate amidohydrolase | H2O + N-Acetyl-D-galactosamine 6-phosphate <=> Acetate + D-Galactosamine 6-phosphate | unknownCompartment1 | 3.5.1.25 | COBRAProtein217 [LGG_RS08955] | -
rxn11877 | H2O + D-Galactosamine 6-phosphate => NH3 + D-Tagatose 6-phosphate | unknownCompartment1 | 5.3.1.- | unknown gene | -

Genes: COBRAProtein47, COBRAProtein159, COBRAProtein158, COBRAProtein254, COBRAProtein255, COBRAProtein257, COBRAProtein217